Ligilactobacillus_salivarius_MAG_02__testmultiplegenomes.RAST.fbamodel (TheMEMOLab/SalmonMicrobialGenomeAtlas_SMGA): Glutathione metabolism
Organism: Ligilactobacillus salivarius
4 reactions and 4 genes.
The model file names no subsystems; reactions are grouped by the subsystem or pathway that their identifiers have in BiGG, VMH, KEGG or MetaCyc, so a group may be only a fragment of its pathway.

- H2O + Cys-Gly <-> Glycine + L-Cysteine in the cytosol_0. L cysteinylglycine dipeptidase (EC 3.4.11.1, 3.4.11.2, 3.4.11.23), encoded by Ligilactobacillus_salivarius_MAG_02__testmultiplegenomes.RAST.CDS.1753 or Ligilactobacillus_salivarius_MAG_02__testmultiplegenomes.RAST.CDS.444.
- ATP + L-Glutamate + L-Cysteine -> ADP + Phosphate + H+ + gamma-Glutamylcysteine in the cytosol_0. L-Glutamate:L-cysteine gamma-ligase (ADP-forming) (EC 6.3.2.2), encoded by Ligilactobacillus_salivarius_MAG_02__testmultiplegenomes.RAST.CDS.1609.
- L-Glutamate + Cys-Gly -> H2O + GSH in the cytosol_0. glutathione gamma glutamylaminopeptidase (EC 2.3.2.2, 3.4.19.13), encoded by unknown gene.
- NADP + 2 GSH <-> NADPH + H+ + Oxidized glutathione in the cytosol_0. glutathione:NADP+ oxidoreductase (EC 1.6.4.2, 1.8.1.7), encoded by Ligilactobacillus_salivarius_MAG_02__testmultiplegenomes.RAST.CDS.265.

Genes: Ligilactobacillus_salivarius_MAG_02__testmultiplegenomes.RAST.CDS.1609, Ligilactobacillus_salivarius_MAG_02__testmultiplegenomes.RAST.CDS.1753, Ligilactobacillus_salivarius_MAG_02__testmultiplegenomes.RAST.CDS.444, Ligilactobacillus_salivarius_MAG_02__testmultiplegenomes.RAST.CDS.265